Miscellaneous in Escherichia coli DEC9E
Subsystem of AGORA2 Escherichia coli DEC9E, a genome-scale metabolic model of Escherichia coli DEC9E, version 2.01. It holds 16 reactions and 32 genes.

1. ADP:alpha-D-aldose-1-phosphate adenylyltransferase
   ADP + beta-L-Aldose 1-phosphate ⇌ ADP-aldose + phosphate  (cytosol)
   Genes: WP_001090394.1

2. Amide hydrolase
   Amide + H2O ⇌ R total + Ammonium  (cytosol)
   Genes: BE89_RS04730 or WP_001298964.1

3. cyclic 2,3-diphosphoglycerate synthase
   2,3-bisphosphonato-D-glycerate(5-) + ATP + H+ ⇌ ADP + Cyclic 2,3-bisphospho-D-glycerate + phosphate  (cytosol)
   Genes: BE89_RS08990 or WP_001219248.1

4. D-Glyceraldehyde 3-phosphate phosphatase
   L-arginine + Glyceraldehyde 3-phosphate ⇌ H+ + L-N2-(2-Carboxyethyl)arginine + phosphate  (cytosol)
   Genes: BE89_RS06190 or WP_000357259.1

5. Carboxylic Acid Dissociation, EC 4.2.1.1
   CO2 + H2O ⇌ H+ + Bicarbonate  (cytosol)
   Genes: BE89_RS24130 or BE89_RS22960 or WP_000651599.1 or WP_000658652.1

6. Peptidylproline Cis-Trans-Isomerase, EC 5.2.1.8
   Peptidylproline-(Omega=0) ⇌ Peptidylproline-(Omega=180)  (cytosol)
   Genes: WP_000969393.1 or WP_000861334.1

7. Aminoacyl-tRNA Aminoacylhydrolase, EC 3.1.1.29
   N-Substituted-Aminoacyl-tRNA + H2O → N-Substituted-Amino-Acid + tRNA  (cytosol)
   Genes: BE89_RS02425

8. S-Adenosyl-L-Methionine:2- (3-Carboxy-3-Aminopropyl)-L-Histidine Methyltransferase, EC 2.1.1.98
   Peptide-2-[3-Carboxy-3-(Methylammonio)Propyl]-L-Histidine + S-Adenosyl-L-homocysteine + H+ ⇌ Peptide-2-(3-Carboxy-3-Aminopropyl)-L-Histidine + S-Adenosyl-L-methionine  (cytosol)
   Genes: WP_000068701.1

9. alcohol:NAD+ oxidoreductase
   2-Hydroxymethylnaphthalene + NAD+ ⇌ 2-Naphthaldehyde + H+ + NADH  (cytosol)
   Genes: BE89_RS23025 or WP_000737337.1 or BE89_RS17375 or BE89_RS00755 or WP_001345322.1 or BE89_RS16230 or BE89_RS03300 or WP_001345756.1

10. alcohol:NAD+ oxidoreductase
   1-Hydroxymethylnaphthalene + NAD+ ⇌ 1-Naphthaldehyde + H+ + NADH  (cytosol)
   Genes: WP_000737337.1 or BE89_RS17375 or BE89_RS00755 or BE89_RS23025 or WP_001345322.1 or BE89_RS16230 or BE89_RS03300 or WP_001345756.1

11. Orthophosphoric-monoester phosphohydrolase (alkaline optimum)
   H2O + Phosphate monoester ⇌ H+ + alcohol + phosphate  (cytosol)
   Genes: WP_000985541.1 or WP_000114243.1

12. NAD+:peptide-diphthamide N-(ADP-D-ribosyl)transferase
   NAD+ + Peptide diphthamide ⇌ H+ + Nicotinamide + Peptide N-(ADP-D-ribosyl)diphthamide  (cytosol)
   Genes: WP_000477814.1 or BE89_RS00135

13. primary_alcohol:NAD+ oxidoreductase
   Primary alcohol + NAD+ ⇌ Aldehyde + H+ + NADH  (cytosol)
   Genes: BE89_RS23025 or BE89_RS00755 or BE89_RS17375 or WP_000737337.1 or BE89_RS16230 or WP_001345322.1 or BE89_RS03300 or WP_001345756.1

14. [Acetyl-CoA carboxylase] phosphate phosphohydrolase
   [Acetyl-CoA carboxylase] phosphate + H2O ⇌ [Acetyl-CoA carboxylase] + H+ + phosphate  (cytosol)
   Genes: WP_000482901.1 or WP_000057871.1

15. Peroxidase (Multiple Substrates), EC 1.11.1.21, 1.11.1.6, 1.11.1.7
   Hydrogen peroxide + methanol → formaldehyde + 2 H2O  (cytosol)
   Genes: (BE89_RS14555 or BE89_RS04655) or (WP_001199164.1 or BE89_RS04655)

16. Secondary_alcohol:NAD+ oxidoreductase
   Secondary alcohol + NAD+ ⇌ H+ + Ketone + NADH  (cytosol)
   Genes: WP_001345756.1 or BE89_RS03300 or WP_001345322.1 or BE89_RS16230 or BE89_RS23025 or BE89_RS00755 or BE89_RS17375 or WP_000737337.1